Lysine biosynthesis in Candidatus Protochlamydia naegleriophila
Subsystem of KBase model GCF_001499655.1, a genome-scale metabolic model of Candidatus Protochlamydia naegleriophila. It holds 8 reactions and 4 genes.
The model file names no subsystems; reactions are grouped by the subsystem or pathway that their identifiers have in BiGG, VMH, KEGG or MetaCyc, so a group may be only a fragment of its pathway.

- LL-2,6-Diaminopimelate <-> meso-2,6-Diaminopimelate in the cytosol. LL-2,6-Diaminoheptanedioate 2-epimerase (EC 5.1.1.7), encoded by PNK_RS09530.
- ATP + meso-2,6-Diaminopimelate + UDP-N-acetylmuramoyl-L-alanyl-D-glutamate -> ADP + Phosphate + H+ + UDP-N-acetylmuramoyl-L-alanyl-D-gamma-glutamyl-meso-2-6-diaminopimelate in the cytosol. UDP-N-acetylmuramoyl-L-alanyl-D-glutamate:(L)-meso-2,6-diaminoheptanedioate gamma-ligase (ADP-forming) (EC 6.3.2.13), encoded by PNK_RS02215.
- ATP + Ala-Ala + UDP-N-acetylmuramoyl-L-alanyl-D-gamma-glutamyl-meso-2-6-diaminopimelate -> ADP + Phosphate + H+ + UDP-N-acetylmuramoyl-L-alanyl-D-glutamyl-6-carboxy-L-lysyl-D-alanyl- D-alanine in the cytosol. UDP-N-acetylmuramoyl-L-alanyl-D-glutamyl-meso-2,6-diaminoheptanedioate:D-alanyl-D-alanine ligase(ADP-forming) (EC 6.3.2.10, 6.3.2.15), no gene assigned.
- H+ + meso-2,6-Diaminopimelate -> CO2 + L-Lysine in the cytosol. meso-2,6-diaminoheptanedioate carboxy-lyase (L-lysine-forming) (EC 4.1.1.20), no gene assigned.
- L-2-Amino-6-oxopimelate -> H2O + H+ + tetrahydrodipicolinate in the cytosol. rxn03012 (EC 3.5.99.-), no gene assigned.
- 2-Oxoglutarate + LL-2,6-Diaminopimelate <-> H2O + L-Glutamate + H+ + tetrahydrodipicolinate in the cytosol. LL-2,6-diaminoheptanedioate:2-oxoglutarate aminotransferase (EC 2.6.1.83), encoded by PNK_RS07450.
- 2-Oxoglutarate + N-Succinyl-L-2,6-diaminopimelate <-> L-Glutamate + N-Succinyl-L-2-amino-6-oxopimelate in the cytosol. N-Succinyl-L-2,6-diaminoheptanedioate:2-oxoglutarate amino-transferase (EC 2.6.1.17), encoded by PNK_RS07670.
- NADPH + H+ + Dihydrodipicolinate -> NADP + tetrahydrodipicolinate in the cytosol. 2,3,4,5-Tetrahydrodipicolinate:NADP+ oxidoreductase (EC 1.3.1.26), no gene assigned.